Transport in Gardnerella vaginalis 75712
Subsystem of 698951.3 (emmamglass/bacterialvaginosis_interactions), a genome-scale metabolic model of Gardnerella vaginalis 75712. It holds 65 reactions.
The model file names no subsystems; reactions are grouped by the subsystem or pathway that their identifiers have in BiGG, VMH, KEGG or MetaCyc, so a group may be only a fragment of its pathway.

1. D-alanyl-D-alanine (DalaDala) transport via diffusion (extracellular to periplasm) (rxn08099_c)
   Ala-Ala [extracellular] <=> Ala-Ala [cytosol]

2. Mitochondrial thiamine pyrophosphate carrier 1 (rxn13096_c)
   TPP [extracellular] <=> TPP [cytosol]

3. all-trans-Octaprenyl diphosphate (rxn09732_c)
   Farnesylfarnesylgeraniol [extracellular] <=> Farnesylfarnesylgeraniol [cytosol]

4. Dipeptide transport (ala-leu) (rxn30267_c)
   L-ala-L-leu [extracellular] <=> L-ala-L-leu [cytosol]

5. fatty acid peroxisomal transport via ABC system (rxn09851_c)
   H2O [extracellular] + Tetradecenoyl-CoA [extracellular] + ATP [cytosol] <=> Tetradecenoyl-CoA [cytosol] + ADP [cytosol] + Phosphate [cytosol] + H+ [cytosol]

6. sulfate transport exchange via proton symport (rxn10604_c)
   H+ [extracellular] + Sulfite [extracellular] <=> H+ [cytosol] + Sulfite [cytosol]

7. Acyl-[acyl-carrier-protein] transporter, mitochondrial (rxn13152_c)
   Acetyl-ACP [extracellular] <=> Acetyl-ACP [cytosol]

8. Sulfite Reductase (methylmenaquinone) (rxn13746_c)
   3 methymenaquinol 7 [extracellular] + Sulfite [extracellular] <=> 3 methylmenaquinone 7 [cytosol] + 3 H2O [cytosol] + H2S [cytosol]

9. Tetrathionate Reductase (rxn13752_c)
   Tetrathionate [extracellular] + methymenaquinol 7 [extracellular] <=> 2 H2S2O3 [cytosol] + methylmenaquinone 7 [cytosol]

10. Co(III) Reductase: S. oneidensis (rxn13679_c)
   methymenaquinol 7 [extracellular] + 2 Co3+ [extracellular] <=> 2 H+ [cytosol] + 2 Co2+ [cytosol] + methylmenaquinone 7 [cytosol]

11. Rxnbwi-115367.Ce (rxn05166_c)
   Co2+ [extracellular] + H2O [extracellular] + ATP [cytosol] <=> ADP [cytosol] + Phosphate [cytosol] + H+ [cytosol] + Co2+ [cytosol]

12. Fe (III) Reductase (methylmenaquinone 7: 2H per 2 e-) (rxn13703_c)
   2 fe3 [extracellular] + methymenaquinol 7 [extracellular] <=> 2 H+ [cytosol] + 2 Fe2+ [cytosol] + methylmenaquinone 7 [cytosol]

13. glycerophoglycerol transport via diffusion (extracellular to periplasm) (rxn08562_c)
   Glycerophosphoglycerol [extracellular] <=> Glycerophosphoglycerol [cytosol]

14. LalaDgluMdapDala (pentapeptide) transport via diffusion (extracellular to periplasm) (rxn08009_c)
   L-alanine-D-glutamate-meso-2,6-diaminoheptanedioate-D-alanine [extracellular] <=> L-alanine-D-glutamate-meso-2,6-diaminoheptanedioate-D-alanine [cytosol]

15. Chloride/Proton Antiport (rxn08233_c)
   2 Cl- [extracellular] + H+ [extracellular] <=> H+ [cytosol] + 2 Cl- [cytosol]

16. farnesyl diphosphate transport (mitochondrial) (rxn13290_c)
   Farnesyldiphosphate [extracellular] <=> Farnesyldiphosphate [cytosol]

17. calcium (Ca+2) transport via diffusion (extracellular to periplasm) (rxn08186_c)
   Ca2+ [extracellular] <=> Ca2+ [cytosol]

18. TRANS-RXN0-480.cp (rxn29220_c)
   Selenocysteine [extracellular] <=> Selenocysteine [cytosol]

19. manganese transport in via permease (no H+) (rxn08947_c)
   Mn2+ [extracellular] <=> Mn2+ [cytosol]

20. Dipeptide transport (ala-his) (rxn30265_c)
   L-ala-L-his [extracellular] <=> L-ala-L-his [cytosol]

21. catechol transport via diffusion (extracellular to periplasm) (rxn12789_c)
   Catechol [extracellular] <=> Catechol [cytosol]

22. - (rxn32282_c)
   Malonyl-CoA [extracellular] <=> Malonyl-CoA [cytosol]

23. Transport of dethiobiotin, mitochondrial (rxn13121_c)
   Dethiobiotin [extracellular] <=> Dethiobiotin [cytosol]

24. Fructoselysine transport via proton symport (periplasm) (rxn08533_c)
   fructoselysine [extracellular] + H+ [extracellular] <=> H+ [cytosol] + fructoselysine [cytosol]

25. Quinolinate reversible mitochondrial transport (rxn09716_c)
   Quinolinate [extracellular] <=> Quinolinate [cytosol]

26. magnesium transport in/out via permease (no H+) (rxn05616_c), EC 1.A.35.-.-
   Mg [extracellular] <=> Mg [cytosol]

27. 5-Methyltetrahydrofolate mitochondrial transport via diffusion (rxn09789_c)
   5-Methyltetrahydrofolate [extracellular] <=> 5-Methyltetrahydrofolate [cytosol]

28. Dicarboxylate/tricarboxylate carrier (oaa:cit) (rxn34518_c)
   Oxaloacetate [extracellular] + Citrate [extracellular] <=> Oxaloacetate [cytosol] + Citrate [cytosol]

29. malate/oxaloacetate shuttle (rxn09836_c)
   L-Malate [extracellular] + Oxaloacetate [extracellular] <=> Oxaloacetate [cytosol] + L-Malate [cytosol]

30. dAMP transport via diffusion (extracellular to periplasm) (rxn08303_c)
   dAMP [extracellular] <=> dAMP [cytosol]

31. 3-methyl-2-oxobutanoate transport, diffusion, mitochondrial (rxn09799_c)
   3-Methyl-2-oxobutanoate [extracellular] <=> 3-Methyl-2-oxobutanoate [cytosol]

32. L-Prolinylglycine transport via diffusion (extracellular to periplasm) (rxn09190_c)
   L-Prolinylglycine [extracellular] <=> L-Prolinylglycine [cytosol]

33. sulfate transport via sodium symport (rxn12811_c)
   Sulfate [extracellular] + 2 Na+ [extracellular] <=> Sulfate [cytosol] + 2 Na+ [cytosol]

34. Intracellular_FADH2_transport (rxn31570_c)
   FADH2 [extracellular] <=> FADH2 [cytosol]

35. TRANS-RXN0-479.cp (rxn29219_c)
   Selenite [extracellular] + H2O [extracellular] + ATP [cytosol] <=> ADP [cytosol] + Phosphate [cytosol] + H+ [cytosol] + Selenite [cytosol]

36. 3-Methyl-2-oxopentanoate transport, diffusion, mitochondrial (rxn09798_c)
   3MOP [extracellular] <=> 3MOP [cytosol]

37. Light_rxn_1 (rxn31584_c)
   2 NADPH [cytosol] + O2 [cytosol] + 14 H+ [cytosol] => 2 H2O [extracellular] + 2 NADP [cytosol] + 12 H+ [extracellular]

38. fatty acid peroxisomal transport (rxn09842_c)
   tetracosanoate [extracellular] <=> tetracosanoate [cytosol]

39. Trans-Rxnavi-26433.Ce.Brachyexp.Cpd0-1133_Cpd0-1133 (rxn29456_c)
   Celloheptaose [extracellular] <=> Celloheptaose [cytosol]

40. squalene endoplamic reticular transport (rxn09639_c)
   Supraene [extracellular] <=> Supraene [cytosol]

41. Dipeptide transport (ala-gln) (rxn30269_c)
   L-ala-L-gln [extracellular] <=> L-ala-L-gln [cytosol]

42. Trans-Rxnbwi-115630.Ce.Maizeexp.Udp-N-Acetyl-D-Glucosamine_Udp-N-Acetyl-D-Glucosamine (rxn29913_c)
   UDP-N-acetylglucosamine [extracellular] <=> UDP-N-acetylglucosamine [cytosol]

43. Dipeptide transport (met-ala) (rxn30281_c)
   L-met-L-ala [extracellular] <=> L-met-L-ala [cytosol]

44. sphinganine 1-phosphate endoplasmic reticular transport (rxn13396_c)
   Sphinganine 1-phosphate [extracellular] <=> Sphinganine 1-phosphate [cytosol]

45. Acyl-[acyl-carrier-protein] transporter (rxn32377_c)
   hexadecanoyl-acp [extracellular] <=> hexadecanoyl-acp [cytosol]

46. Cotransport of L-phenylalanine and H+ (rxn40745_c)
   2 L-Phenylalanine [extracellular] + 2 H+ [extracellular] <=> 2 L-Phenylalanine [cytosol] + 2 H+ [cytosol]

47. Cotransport of L-histidine and H+ (rxn44825_c)
   2 H+ [extracellular] + 2 L-Histidine [extracellular] <=> 2 H+ [cytosol] + 2 L-Histidine [cytosol]

48. Cotransport of L-glycine and H+ (rxn42058_c)
   2 Glycine [extracellular] + 2 H+ [extracellular] <=> 2 Glycine [cytosol] + 2 H+ [cytosol]

49. sodium independent glutamine/arginine exchange (rxn27379_c)
   L-Arginine [extracellular] + L-Glutamine [extracellular] <=> L-Arginine [cytosol] + L-Glutamine [cytosol]

50. Cotransport of L-cysteine and H+ (rxn47074_c)
   2 H+ [extracellular] + 2 L-Cysteine [extracellular] <=> 2 H+ [cytosol] + 2 L-Cysteine [cytosol]

51. Cotransport of L-serine and H+ (rxn42988_c)
   2 L-Serine [extracellular] + 2 H+ [extracellular] <=> 2 L-Serine [cytosol] + 2 H+ [cytosol]

52. NADH dehydrogenase (ubiquinone-8 & 3.5 protons) (rxn13927_c)
   10 Ubiquinone-8 [extracellular] + 10 NADH [cytosol] + 45 H+ [extracellular] <=> 10 Ubiquinol-8 [cytosol] + 10 NAD [cytosol] + 35 H+ [cytosol]

53. Trans-Rxnbwi-115637.Ce.Maizeexp.Ile_Ile (rxn05244_c)
   H+ [extracellular] + L-Isoleucine [extracellular] <=> H+ [cytosol] + L-Isoleucine [cytosol]

54. L-Valine Transport In Via Sodium Symport (rxn05242_c)
   L-Valine [extracellular] + Na+ [extracellular] <=> L-Valine [cytosol] + Na+ [cytosol]

55. Glucose dehydrogenase (ubiquinone-8 as acceptor) (periplasm) (rxn08608_c)
   H2O [extracellular] + D-Glucose [extracellular] + Ubiquinone-8 [extracellular] => H+ [cytosol] + GLCN [cytosol] + Ubiquinol-8 [cytosol]

56. - (rxn32502_c)
   L-Glutamate [extracellular] + L-Proline [extracellular] <=> L-Glutamate [cytosol] + L-Proline [cytosol]

57. aspartate-glutamate peroxisomal shuttle (rxn09865_c)
   L-Glutamate [extracellular] + L-Aspartate [extracellular] <=> L-Glutamate [cytosol] + L-Aspartate [cytosol]

58. Trans-Rxnbwi-115637.Ce.Maizeexp.Tyr_Tyr (rxn05301_c), EC 2.A.3.1.-
   L-Tyrosine [extracellular] + H+ [extracellular] <=> H+ [cytosol] + L-Tyrosine [cytosol]

59. Atp Phosphohydrolase (Polar-Amino-Acid-Importing) (rxn05151_c), EC 3.6.3.21
   L-Lysine [extracellular] + H2O [extracellular] + ATP [cytosol] => ADP [cytosol] + Phosphate [cytosol] + L-Lysine [cytosol] + H+ [cytosol]

60. tryptophan uptake (rxn05222_c)
   L-Tryptophan [extracellular] <=> L-Tryptophan [cytosol]

61. Cotransport of L-methionine and H+ (rxn47471_c)
   2 L-Methionine [extracellular] + 2 H+ [extracellular] <=> 2 L-Methionine [cytosol] + 2 H+ [cytosol]

62. Cotransport of L-alanine and H+ (rxn47859_c)
   2 L-Alanine [extracellular] + 2 H+ [extracellular] <=> 2 L-Alanine [cytosol] + 2 H+ [cytosol]

63. Trans-Rxnbwi-115362.Ce.Maizeexp.Asn_Asn (rxn05220_c)
   L-Asparagine [extracellular] <=> L-Asparagine [cytosol]

64. Cotransport of L-leucine and H+ (rxn46214_c)
   2 H+ [extracellular] + 2 L-Leucine [extracellular] <=> 2 H+ [cytosol] + 2 L-Leucine [cytosol]

65. L-threonine transport via diffusion (extracellular to periplasm) (rxn09307_c)
   L-Threonine [extracellular] <=> L-Threonine [cytosol]